Cardiolipin Biosynthesis CL(i-13:0/i-22:0/i-14:0/a-25:0) (SMP0060328, PW061278)

Organism: Homo sapiens
Category: Disease

Summary:
Cardiolipin (CL) is an important component of the inner mitochondrial membrane where it constitutes about 20% of the total lipid composition. It is essential for the optimal function of numerous enzymes that are involved in mitochondrial energy metabolism. (Wikipedia) Cardiolipin biosynthesis occurs mainly in the mitochondria, but there also exists an alternative synthesis route for CDP-diacylglycerol that takes place in the endoplasmic reticulum. This second route may supplement this pathway. All membrane-localized enzymes are coloured dark green in the image. First, dihydroxyacetone phosphate (or glycerone phosphate) from glycolysis is used by the cytosolic enzyme glycerol-3-phosphate dehydrogenase [NAD(+)] to synthesize sn-glycerol 3-phosphate. Second, the mitochondrial outer membrane enzyme glycerol-3-phosphate acyltransferase esterifies an acyl-group to the sn-1 position of sn-glycerol 3-phosphate to form 1-acyl-sn-glycerol 3-phosphate (lysophosphatidic acid or LPA). Third, the enzyme 1-acyl-sn-glycerol-3-phosphate acyltransferase converts LPA into phosphatidic acid (PA or 1,2-diacyl-sn-glycerol 3-phosphate) by esterifying an acyl-group to the sn-2 position of the glycerol backbone. PA is then transferred to the inner mitochondrial membrane to continue cardiolipin synthesis. Fourth, magnesium-dependent phosphatidate cytidylyltransferase catalyzes the conversion of PA into CDP-diacylglycerol. Fifth, CDP-diacylglycerol--glycerol-3-phosphate 3-phosphatidyltransferase synthesizes phosphatidylglycerophosphate (PGP). Sixth, phosphatidylglycerophosphatase and protein-tyrosine phosphatase dephosphorylates PGP to form phosphatidylglycerol (PG). Last, cardiolipin synthase catalyzes the synthesis of cardiolipin by transferring a phosphatidyl group from a second CDP-diacylglycerol to PG. It requires a divalent metal cation cofactor. Newly synthesized cardiolipins undergo remodeling, a process carried out by the enzyme tafazzin. A mutated tafazzin gene disrupts this post-synthetic remodeling and causes Barth syndrome (BTHS), an X-linked human disease (PMID: 16973164). BTHS patients seem to lack acyl specificity and consequently, many potential cardiolipin species can exist (PMID: 16226238).

Steps:
1. NADH + Dihydroxyacetone phosphate + Hydrogen Ion => NAD + Glycerol 3-phosphate; enzyme: Glycerol-3-phosphate dehydrogenase [NAD(+)], cytoplasmic (GPD1)
2. Isotridecanoyl-CoA + Glycerol 3-phosphate => Coenzyme A + LPA(i-13:0/0:0); enzyme: Glycerol-3-phosphate acyltransferase 1, mitochondrial (GPAM)
3. LPA(i-13:0/0:0) + Isodocosanoyl-CoA => Coenzyme A + PA(i-13:0/i-22:0); enzyme: 1-acyl-sn-glycerol-3-phosphate acyltransferase epsilon (AGPAT5)
4. Cytidine triphosphate + PA(i-13:0/i-22:0) => CDP-DG(i-13:0/i-22:0) + Pyrophosphate; enzyme: Phosphatidate cytidylyltransferase 2 (CDS2); EC 2.7.7.41
5. CDP-DG(i-13:0/i-22:0) + Glycerol 3-phosphate => Cytidine monophosphate + PGP(i-13:0/i-22:0); enzyme: CDP-diacylglycerol--glycerol-3-phosphate 3-phosphatidyltransferase, mitochondrial (PGS1); EC 2.7.8.5
6. Water + PGP(i-13:0/i-22:0) => PG(i-13:0/i-22:0) + Phosphate; enzyme: Phosphatidylglycerophosphatase and protein-tyrosine phosphatase 1 (PTPMT1)
7. PG(i-13:0/i-22:0) + CDP-DG(i-14:0/a-25:0) => Cytidine monophosphate + CL(i-13:0/i-22:0/i-14:0/a-25:0); enzyme: Cardiolipin synthase (CRLS1)

Linked pathways:
Glycolysis via Dihydroxyacetone phosphate

Proteins:
Phosphatidate cytidylyltransferase 2 (CDS2, O95674); Cardiolipin synthase (CRLS1, Q9UJA2); CDP-diacylglycerol--glycerol-3-phosphate 3-phosphatidyltransferase, mitochondrial (PGS1, Q32NB8); Glycerol-3-phosphate acyltransferase 1, mitochondrial (GPAM, Q9HCL2); Glycerol-3-phosphate dehydrogenase [NAD(+)], cytoplasmic (GPD1, P21695); Phosphatidylglycerophosphatase and protein-tyrosine phosphatase 1 (PTPMT1, Q8WUK0); 1-acyl-sn-glycerol-3-phosphate acyltransferase epsilon (AGPAT5, Q9NUQ2)

Metabolites:
CDP-DG(i-13:0/i-22:0); CDP-DG(i-14:0/a-25:0); CL(i-13:0/i-22:0/i-14:0/a-25:0); Coenzyme A; Cytidine monophosphate; Cytidine triphosphate; Dihydroxyacetone phosphate; Glycerol 3-phosphate; Hydrogen Ion; Isodocosanoyl-CoA; Isotridecanoyl-CoA; LPA(i-13:0/0:0); NAD; NADH; PA(i-13:0/i-22:0); PG(i-13:0/i-22:0); PGP(i-13:0/i-22:0); Phosphate; Pyrophosphate; Water

References:
PMID 16678169, PMID 21173190, PMID 22409430, PMID 18238778, PMID 16460752, PMID 24549054, PMID 7772607, PMID 14702039, PMID 17974005